One subsystem of Path2Models BMID000000141719, a genome-scale metabolic model of Bifidobacterium longum subsp. infantis (strain 157F): 26 reactions and 28 genes.
The model assigns no subsystems; reactions are grouped by the KEGG pathway of their KEGG reaction, so a group may be only a fragment of its pathway. Arrows are two-way because the pipeline did not curate directions.

reaction | equation | compartment | EC | gene rule | PMID
alpha-D-Glucose 6-phosphate ketol-isomerase | beta-D-fructofuranose 6-phosphate(2-) <=> alpha-D-glucose 6-phosphate(2-) | intracellular | 5.3.1.9 | BLIF_0328 | -
alpha-D-Glucose 1-phosphate 1,6-phosphomutase | alpha-D-glucose 6-phosphate(2-) <=> alpha-D-glucose 1-phosphate(2-) | intracellular | 5.4.2.10, 5.4.2.2, 5.4.2.5, 5.4.2.6, 5.4.2.8 | BLIF_1702 | -
UTP:alpha-D-glucose-1-phosphate uridylyltransferase | H(+) + diphosphate(3-) + UDP-D-glucose(2-) <=> H(+) + UTP (3-) + alpha-D-glucose 1-phosphate(2-) | intracellular | 2.7.7.9 | BLIF_1010 | -
ATP:alpha-D-glucose-1-phosphate adenylyltransferase | H(+) + ATP + alpha-D-glucose 1-phosphate(2-) <=> diphosphate(3-) + ADP-D-glucose | intracellular | 2.7.7.27 | BLIF_0789 | -
ADP-glucose:1,4-alpha-D-glucan 4-alpha-D-glucosyltransferase | linear maltodextrin + ADP <=> ADP-D-glucose + linear maltodextrin | intracellular | 2.4.1.21 | BLIF_0913 | -
1,4-alpha-D-Glucan:1,4-alpha-D-glucan 6-alpha-D-(1,4-alpha-D-glucano)-transferase | linear maltodextrin <=> starch | intracellular | 2.4.1.18 | BLIF_0637 | -
1,4-alpha-D-Glucan glucanohydrolase | starch <=> starch + H2O | intracellular | 3.2.1.1 | BLIF_0106 | -
1,4-alpha-D-Glucan:orthophosphate alpha-D-glucosyltransferase | linear maltodextrin + alpha-D-glucose 1-phosphate(2-) <=> starch + phosphate | intracellular | 2.4.1.1 | BLIF_0038 | -
1,4-alpha-D-Glucan glucohydrolase | starch + H2O <=> starch + alpha-D-glucose | intracellular | 3.2.1.10, 3.2.1.3 | BLIF_1936 or BLIF_1986 | -
R09995 | alpha,alpha-trehalose <=> starch | intracellular | - | BLIF_0654 or BLIF_1755 | -
ATP:alpha-D-glucose 6-phosphotransferase | H(+) + alpha-D-glucose 6-phosphate(2-) + ADP <=> ATP + alpha-D-glucose | intracellular | 2.7.1.1, 2.7.1.2 | BLIF_1641 or BLIF_1447 | -
sucrose alpha-glucohydrolase | sucrose + H2O <=> beta-D-fructofuranose + alpha-D-glucose | intracellular | 3.2.1.20, 3.2.1.21, 3.2.1.22, 3.2.1.26, 3.2.1.48 | BLIF_0102 or BLIF_1386 | -
D-Glucoside glucohydrolase | H2O + D-glucoside <=> a primary alcohol + alpha-D-glucose | intracellular | 3.2.1.21 | BLIF_1311 or BLIF_1550 or BLIF_1561 or BLIF_1964 | -
maltose glucohydrolase | maltose + H2O <=> 2 alpha-D-glucose | intracellular | 3.2.1.20 | BLIF_0102 or BLIF_0104 or BLIF_1758 | -
Isomaltose 6-alpha-D-glucanohydrolase | H2O + isomaltose <=> D-glucopyranose + alpha-D-glucose | intracellular | 3.2.1.10, 3.2.1.21 | BLIF_1936 or BLIF_1986 | -
alpha-D-Glucose 6-phosphate phosphohydrolase | H2O + alpha-D-glucose 6-phosphate(2-) <=> phosphate + alpha-D-glucose | intracellular | 3.1.3.9 | BLIF_1447 or BLIF_1641 | -
1,4-alpha-D-Glucan:1,4-alpha-D-glucan 4-alpha-D-glycosyltransferase | maltose <=> D-glucopyranose + linear maltodextrin | intracellular | 2.4.1.25 | BLIF_0104 or BLIF_1758 or BLIF_0102 | -
alpha-maltose 1-phosphate:(1->4)-alpha-D-glucan 4-alpha-D-maltosyltransferase | linear maltodextrin + phosphate <=> alpha-maltose 1-phosphate + linear maltodextrin | intracellular | 2.4.99.16 | BLIF_0229 | -
ATP:D-fructose 6-phosphotransferase | H(+) + ADP + beta-D-fructofuranose 6-phosphate(2-) <=> beta-D-fructofuranose + ATP | intracellular | 2.7.1.1, 2.7.1.4 | BLIF_1303 | -
Sucrose 6-phosphate fructohydrolase | H2O + Sucrose 6-phosphate <=> beta-D-fructofuranose + alpha-D-glucose 6-phosphate(2-) | intracellular | 3.2.1.26, 3.2.1.- | BLIF_1386 | -
sucrose:phosphate alpha-D-glucosyltransferase | sucrose + phosphate <=> beta-D-fructofuranose + alpha-D-glucose 1-phosphate(2-) | intracellular | 2.4.1.7 | BLIF_0096 | -
Pectin pectylhydrolase | H2O + a pectin <=> methanol + Pectate | intracellular | 3.1.1.11 | BLIF_0009 | -
cellobiose glucohydrolase | H2O + cellobiose <=> 2 beta-D-glucose | intracellular | 3.2.1.21 | BLIF_1311 or BLIF_1550 or BLIF_1561 or BLIF_1964 | -
1,4-beta-D-Glucan glucohydrolase | H2O + Cellulose <=> beta-D-glucose + Cellulose | intracellular | 3.2.1.21 | BLIF_1311 or BLIF_1550 or BLIF_1561 or BLIF_1964 | -
beta-D-Glucose 1-phosphate 1,6-phosphomutase | beta-D-glucose 1-phosphate(2-) <=> beta-D-glucose 6-phosphate(2-) | intracellular | 5.4.2.6 | BLIF_0280 | -
D-xylose xylohydrolase | H2O + 1,4-beta-D-Xylan <=> D-xylose + 1,4-beta-D-Xylan | intracellular | 3.2.1.37 | BLIF_1621 | -

Genes: BLIF_0328, BLIF_1702, BLIF_1641, BLIF_1447, BLIF_1010, BLIF_0009, BLIF_1303, BLIF_1311, BLIF_1550, BLIF_1561, BLIF_1964, BLIF_1621, BLIF_1386, BLIF_0102, BLIF_0789, BLIF_0637, BLIF_0280, BLIF_0106, BLIF_0104, BLIF_1758, BLIF_0038, BLIF_0913, BLIF_0096, BLIF_1936, BLIF_1986, BLIF_0229, BLIF_0654, BLIF_1755

Subsystem: Starch and sucrose metabolism